Folate biosynthesis - Alteromonas sp. 76-1
KEGG pathway alte00790
Organism: Alteromonas sp. 76-1 (Prokaryotes > Bacteria > other Gammaproteobacteria > Alteromonas)
Projected from a reference pathway through KEGG orthologs, so not all of it need apply to this organism.
Only part of this genome's gene assignments is listed here.
Class: Metabolism > Metabolism of cofactors and vitamins

Reactions:
- 7,8-Dihydroneopterin 3'-triphosphate => 7,8-Dihydroneopterin. 7,8-Dihydroneopterin 3'-triphosphate + 3 H2O <=> 7,8-Dihydroneopterin + 3 Orthophosphate (R04620, EC 3.1.3.1). Catalysed by alkaline phosphatase: ALT761_02592.
- 7,8-Dihydroneopterin 3'-triphosphate => Dihydroneopterin phosphate. 7,8-Dihydroneopterin 3'-triphosphate + H2O <=> Dihydroneopterin phosphate + Diphosphate (R04638, EC 3.6.1.67). Catalysed by dihydroneopterin triphosphate diphosphatase: ALT761_01279.
- (8S)-3',8-Cyclo-7,8-dihydroguanosine 5'-triphosphate => Precursor Z. (8S)-3',8-Cyclo-7,8-dihydroguanosine 5'-triphosphate + H2O <=> Precursor Z + Diphosphate (R11372, EC 4.6.1.17). Catalysed by cyclic pyranopterin monophosphate synthase: ALT761_02364.
- Molybdopterin => Adenylated molybdopterin. ATP + Molybdopterin <=> Diphosphate + Adenylated molybdopterin (R09726, EC 2.7.7.75). Catalysed by molybdopterin adenylyltransferase: ALT761_02365.
- 4a-Hydroxytetrahydrobiopterin => Dihydrobiopterin. 4a-Hydroxytetrahydrobiopterin <=> Dihydrobiopterin + H2O (R04734, EC 4.2.1.96). Catalysed by 4a-hydroxytetrahydrobiopterin dehydratase: ALT761_02326.
- Molybdoenzyme molybdenum cofactor => Guanylyl molybdenum cofactor. Molybdoenzyme molybdenum cofactor + GTP <=> Guanylyl molybdenum cofactor + Diphosphate (R11581, EC 2.7.7.77). Catalysed by molybdenum cofactor guanylyltransferase: ALT761_02529.
